# Cardiolipin Biosynthesis CL(18:2(9Z,12Z)/18:2(9Z,11Z)/16:0/16:0) (SMP0217567)

Organism: Homo sapiens
Category: Metabolite Pathway / Metabolic

## Summary
Cardiolipin (CL) is an important component of the inner mitochondrial membrane where it constitutes about 20% of the total lipid composition. It is essential for the optimal function of numerous enzymes that are involved in mitochondrial energy metabolism (Wikipedia). Cardiolipin biosynthesis occurs mainly in the mitochondria, but there also exists an alternative synthesis route for CDP-diacylglycerol that takes place in the endoplasmic reticulum. This second route may supplement this pathway. All membrane-localized enzymes are coloured dark green in the image. First, dihydroxyacetone phosphate (or glycerone phosphate) from glycolysis is used by the cytosolic enzyme glycerol-3-phosphate dehydrogenase [NAD(+)] to synthesize sn-glycerol 3-phosphate. Second, the mitochondrial outer membrane enzyme glycerol-3-phosphate acyltransferase esterifies an acyl-group to the sn-1 position of sn-glycerol 3-phosphate to form 1-acyl-sn-glycerol 3-phosphate (lysophosphatidic acid or LPA). Third, the enzyme 1-acyl-sn-glycerol-3-phosphate acyltransferase converts LPA into phosphatidic acid (PA or 1,2-diacyl-sn-glycerol 3-phosphate) by esterifying an acyl-group to the sn-2 position of the glycerol backbone. PA is then transferred to the inner mitochondrial membrane to continue cardiolipin synthesis. Fourth, magnesium-dependent phosphatidate cytidylyltransferase catalyzes the conversion of PA into CDP-diacylglycerol. Fifth, CDP-diacylglycerol--glycerol-3-phosphate 3-phosphatidyltransferase synthesizes phosphatidylglycerophosphate (PGP). Sixth, phosphatidylglycerophosphatase and protein-tyrosine phosphatase dephosphorylates PGP to form phosphatidylglycerol (PG). Last, cardiolipin synthase catalyzes the synthesis of cardiolipin by transferring a phosphatidyl group from a second CDP-diacylglycerol to PG. It requires a divalent metal cation cofactor.

## References
PMID 16678169, PMID 21173190, PMID 22409430, PMID 18238778, PMID 16460752, PMID 24549054, PMID 7772607, PMID 14702039, PMID 17974005